SRR9220133.asm1 (Gibbons-Lab/2021_microbiome_course_data): Heavy Metal Tolerance
Organism: an organism or community that the file does not name
6 reactions and 3 genes.
The model file names no subsystems; reactions are grouped by the subsystem or pathway that their identifiers have in BiGG, VMH, KEGG or MetaCyc, so a group may be only a fragment of its pathway.

reaction | equation | compartment | EC | gene rule | PMID
ASO3t2pp: Arsenite transporter via proton antiport  periplasm | Arsenite [cytosol] + H+ [periplasm] -> Arsenite [periplasm] + H+ [cytosol] | several | - | k141_72_27 | -
CD2t5: Cadmium  Cd2  transport out via proton antiport  cytosolexternal | Cadmium [cytosol] + H+ [periplasm] -> Cadmium [extracellular space] + H+ [cytosol] | several | - | k141_150_17 | -
CD2t6: Cadmium  Cd2  transport out via proton antiport  periplasmexternal | Cadmium [periplasm] + H+ [periplasm] -> Cadmium [extracellular space] + H+ [cytosol] | several | - | k141_150_17 | -
CU2t4pp: Copper  Cu2  transport out via proton antiport  periplasm | Copper [cytosol] + H+ [periplasm] + Potassium [periplasm] -> Copper [periplasm] + H+ [cytosol] + Potassium [cytosol] | several | - | k141_28_3 | -
ZN2t5: Zinc  Zn2  transport out via proton antiport  cytosolexternal | H+ [periplasm] + Zinc [cytosol] -> H+ [cytosol] + Zinc [extracellular space] | several | - | k141_150_17 | -
ZN2t6: Zinc  Zn2  transport out via proton antiport  periplasmexternal | H+ [periplasm] + Zinc [periplasm] -> H+ [cytosol] + Zinc [extracellular space] | several | - | k141_150_17 | -